Glyoxylate and dicarboxylate metabolism in Pseudomonas putida KT2440
Subsystem of Pseudomonas putida KT2440 (jmcamza/biotech-strains-gems), a genome-scale metabolic model of Pseudomonas putida KT2440. It holds 4 reactions and 8 genes.
The model file names no subsystems; reactions are grouped by the subsystem or pathway that their identifiers have in BiGG, VMH, KEGG or MetaCyc, so a group may be only a fragment of its pathway.

- Glycolate + O2 -> Glyoxylate + Hydrogen peroxide in the cytosol. Glycolate oxidase (EC 1.1.3.15), encoded by NP_746604.1 or (NP_745876.1 and NP_745877.1 and NP_745878.1).
- Glyoxylate + H2O + NAD+ -> 2 H+ + NADH + Oxalate in the cytosol. Glyoxylate oxidase, encoded by NP_743791.1 or NP_745782.1.
- Glyoxylate + L-Serine <-> Glycine + Hydroxypyruvate in the cytosol. Serine-glyoxilate aminotransferase (EC 2.6.1.45), encoded by NP_744358.1.
- Glycine + H2O + O2 -> Glyoxylate + Hydrogen peroxide + Ammonium in the cytosol. Glycine oxidase (EC 1.4.3.19, 1.4.3.3), encoded by NP_742774.1.

Genes: NP_743791.1, NP_745782.1, NP_746604.1, NP_745876.1, NP_745877.1, NP_745878.1, NP_742774.1, NP_744358.1